Carotenoid biosynthesis - Bacillus subtilis subsp. subtilis OH 131.1
KEGG pathway bsus00906
Organism: Bacillus subtilis subsp. subtilis OH 131.1 (Prokaryotes > Bacteria > Bacilli > Bacillus)
Derived from the reference map by orthology, which does not show that the pathway is active here.
Class: Metabolism > Metabolism of terpenoids and polyketides

[Reactions]
- Geranylgeranyl diphosphate => Prephytoene diphosphate. 2 Geranylgeranyl diphosphate <=> Diphosphate + Prephytoene diphosphate (R02065, EC 2.5.1.32). Catalysed by 15-cis-phytoene synthase: Q433_06110.
- Prephytoene diphosphate => 15-cis-Phytoene. Prephytoene diphosphate <=> Diphosphate + 15-cis-Phytoene (R04218, EC 2.5.1.32). Catalysed by 15-cis-phytoene synthase: Q433_06110.
- Prephytoene diphosphate => 15-cis-Phytoene. Prephytoene diphosphate <=> all-trans-Phytoene + Diphosphate (R07270, EC 2.5.1.32). Catalysed by 15-cis-phytoene synthase: Q433_06110.
